Model Exported from COBRA Toolbox (emilpaulitz/PCM): Exchange and demand reactions
Organism: Arabidopsis thaliana
200 reactions.

Boundary reactions, chloroplast, enters the system: Photon; H+.
Boundary reactions, cytosol, enters the system: CO2; H2O; Ammonia; Hydrogen sulfide; H+; prot_pool; Magnesium_cation.
Boundary reactions, cytosol, leaves the system: O2; L-Alanine; L-Arginine; L-Asparagine; L-Aspartate; L-Cysteine; L-Glutamine; L-Glutamate; Glycine; L-Histidine; L-Isoleucine; L-Leucine; L-Lysine; L-Methionine; L-Phenylalanine; L-Proline; L-Serine; L-Threonine; L-Tryptophan; L-Tyrosine; L-Valine; D-Glucose; D-Fructose; Sucrose; Cellulose, 3 repeat units; Maltose; Trehalose; H+.
Boundary reactions, chloroplast, leaves the system: L-Alanine; L-Arginine; L-Asparagine; L-Aspartate; L-Cysteine; L-Glutamine; L-Glutamate; Glycine; L-Histidine; L-Isoleucine; L-Leucine; L-Lysine; L-Methionine; L-Phenylalanine; L-Proline; L-Serine; L-Threonine; L-Tryptophan; L-Tyrosine; L-Valine; Starch, X+3 glucose units; H+; H2O; H+; beta-Ionone; (2E,4E,6E)-7-Hydroxy-4-methylhepta-2,4,6-trienal.
Boundary reactions, mitochondrion, leaves the system: L-Alanine; L-Arginine; L-Asparagine; L-Aspartate; L-Cysteine; L-Glutamine; L-Glutamate; Glycine; L-Histidine; L-Isoleucine; L-Leucine; L-Lysine; L-Methionine; L-Phenylalanine; L-Proline; L-Serine; L-Threonine; L-Tryptophan; L-Tyrosine; L-Valine; H+.
Boundary reactions, peroxisome, leaves the system: L-Alanine; L-Arginine; L-Asparagine; L-Aspartate; L-Cysteine; L-Glutamine; L-Glutamate; Glycine; L-Histidine; L-Isoleucine; L-Leucine; L-Lysine; L-Methionine; L-Phenylalanine; L-Proline; L-Serine; L-Threonine; L-Tryptophan; L-Tyrosine; L-Valine; H+.
Boundary reactions, mitochondrion, enters the system: H+.
Boundary reactions, peroxisome, enters the system: H+.
Boundary reactions, chloroplast, closed by default: Photon; L-Alanine; L-Arginine; L-Asparagine; L-Aspartate; L-Cysteine; L-Glutamine; L-Glutamate; Glycine; L-Histidine; L-Isoleucine; L-Leucine; L-Lysine; L-Methionine; L-Phenylalanine; L-Proline; L-Serine; L-Threonine; L-Tryptophan; L-Tyrosine; L-Valine; Starch, X+3 glucose units.
Boundary reactions, cytosol, closed by default: CO2; H2O; Ammonia; Hydrogen sulfide; O2; L-Alanine; L-Arginine; L-Asparagine; L-Aspartate; L-Cysteine; L-Glutamine; L-Glutamate; Glycine; L-Histidine; L-Isoleucine; L-Leucine; L-Lysine; L-Methionine; L-Phenylalanine; L-Proline; L-Serine; L-Threonine; L-Tryptophan; L-Tyrosine; L-Valine; D-Glucose; D-Fructose; Sucrose; Cellulose, 3 repeat units; Maltose; Trehalose.
Boundary reactions, mitochondrion, closed by default: L-Alanine; L-Arginine; L-Asparagine; L-Aspartate; L-Cysteine; L-Glutamine; L-Glutamate; Glycine; L-Histidine; L-Isoleucine; L-Leucine; L-Lysine; L-Methionine; L-Phenylalanine; L-Proline; L-Serine; L-Threonine; L-Tryptophan; L-Tyrosine; L-Valine.
Boundary reactions, peroxisome, closed by default: L-Alanine; L-Arginine; L-Asparagine; L-Aspartate; L-Cysteine; L-Glutamine; L-Glutamate; Glycine; L-Histidine; L-Isoleucine; L-Leucine; L-Lysine; L-Methionine; L-Phenylalanine; L-Proline; L-Serine; L-Threonine; L-Tryptophan; L-Tyrosine; L-Valine.